KBase model GCF_000007825.1: Transport, extracellular
Organism: Bacillus cereus ATCC 14579
6 reactions and 10 genes.
The model file names no subsystems; reactions are grouped by the subsystem or pathway that their identifiers have in BiGG, VMH, KEGG or MetaCyc, so a group may be only a fragment of its pathway.

1. Na+/Proline-L symporter (rxn05221_c0)
   L-Proline [extracellular space] + Na+ [extracellular space] ⇌ L-Proline [cytosol] + Na+ [cytosol]
   Genes: BC1231

2. calcium transport in/out via proton antiporter (rxn05514_c0), EC 2.A.19.-.-
   Ca2+ [cytosol] + H+ [extracellular space] ⇌ Ca2+ [extracellular space] + H+ [cytosol]
   Genes: BC0462

3. L-lactate reversible transport via proton symport (rxn05602_c0)
   H+ [extracellular space] + L-Lactate [extracellular space] ⇌ H+ [cytosol] + L-Lactate [cytosol]
   Genes: BC1240 and BC0612 and BC5228

4. L-lysine reversible transport via proton symport (rxn09674_c0)
   L-Lysine [extracellular space] + H+ [extracellular space] ⇌ L-Lysine [cytosol] + H+ [cytosol]
   Genes: BC3052

5. phosphate transport in/out via three Na+ symporter (rxn05313_c0), EC 2.A.58.-.-
   Phosphate [extracellular space] + 3 Na+ [extracellular space] ⇌ Phosphate [cytosol] + 3 Na+ [cytosol]
   Genes: BC0803

6. D-mannose transport in via proton symport (rxn05611_c0)
   H+ [extracellular space] + D-Mannose [extracellular space] ⇌ H+ [cytosol] + D-Mannose [cytosol]
   Genes: BC3233 and BC3235 and BC3234